One subsystem of Path2Models BMID000000141574, a genome-scale metabolic model of Bacillus megaterium (strain DSM 319): 27 reactions and 53 genes.
The model assigns no subsystems; reactions are grouped by the KEGG pathway of their KEGG reaction, so a group may be only a fragment of its pathway. Arrows are two-way because the pipeline did not curate directions.

reaction | equation | compartment | EC | gene rule | PMID
selenophosphate:L-seryl-tRNASec selenium transferase | H(+) + phosphate + L-selenocysteinyl-tRNA(Sec) <=> selenophosphate + L-seryl-tRNA(Sec) | intracellular | 2.9.1.1 | BMD_1488 or MetaCyc_GIVX_1488_MONOMER | -
L-serine:tRNASec ligase (AMP-forming) | H(+) + ATP + L-serine + tRNA(Sec) <=> diphosphate(3-) + AMP + L-seryl-tRNA(Sec) | intracellular | 6.1.1.11 | BMD_0017 or MetaCyc_GIVX_17_MONOMER | -
L-Isoleucine:tRNA(Ile) ligase (AMP-forming) | H(+) + diphosphate(3-) + AMP + L-isoleucyl-tRNA(Ile) <=> L-isoleucine zwitterion + ATP + tRNA(Ile) | intracellular | 6.1.1.5 | BMD_2718 or BMD_4249 or MetaCyc_GIVX_2718_MONOMER or MetaCyc_GIVX_2721_MONOMER or MetaCyc_GIVX_4249_MONOMER | -
L-Asparagine:tRNA(Asn) ligase (AMP-forming) | H(+) + diphosphate(3-) + AMP + Asn-tRNA(Asn) <=> L-asparagine zwitterion + ATP + tRNA(Asn) | intracellular | 6.1.1.22 | BMD_1379 or MetaCyc_GIVX_1379_MONOMER | -
L-Aspartate:tRNAAsp ligase (AMP-forming) | ATP + L-aspartate(1-) + tRNA(Asn) <=> diphosphate(3-) + AMP + L-aspartyl-tRNA(Asn) | intracellular | 6.1.1.-, 6.1.1.23 | MetaCyc_GIVX_1379_MONOMER | -
L-Aspartate:tRNA(Asp) ligase (AMP-forming) | ATP + L-aspartate(1-) + tRNA(Asp) <=> diphosphate(3-) + AMP + L-aspartyl-tRNA(Asn) | intracellular | 6.1.1.12, 6.1.1.23 | BMD_4612 or MetaCyc_GIVX_4612_MONOMER | -
Asp-tRNA(Asn):L-glutamine amido-ligase (ADP-forming) | H2O + ATP + L-glutamine zwitterion + L-aspartyl-tRNA(Asn) <=> 2 H(+) + ADP + L-glutamate + Asn-tRNA(Asn) + phosphate | intracellular | 6.3.5.6 | BMD_0292 or BMD_0293 or BMD_0294 or MetaCyc_GIVX_1044_MONOMER | -
Glu-tRNA(Gln):L-glutamine amido-ligase(ADP-forming) | H2O + ATP + L-glutamine zwitterion + L-glutamyl-tRNA(Glu) <=> 2 H(+) + ADP + L-glutamate + Gln-tRNA(Gln) + phosphate | intracellular | 6.3.5.7 | BMD_0292 or BMD_0293 or BMD_0294 or MetaCyc_GIVX_1044_MONOMER | -
L-Glutamine:tRNA(Gln) ligase (AMP-forming) | H(+) + diphosphate(3-) + AMP + Gln-tRNA(Gln) <=> ATP + L-glutamine zwitterion + tRNA(Gln) | intracellular | 6.1.1.18 | - | -
L-Glutamate:tRNA(Gln) ligase (AMP-forming) | H(+) + ATP + tRNA(Gln) + L-glutamate <=> diphosphate(3-) + AMP + L-glutamyl-tRNA(Glu) | intracellular | 6.1.1.24 | BMD_0111 or MetaCyc_GIVX_111_MONOMER | -
L-glutamate:tRNA(Glu) ligase (AMP-forming) | ATP + L-glutamate + tRNA(Glu) <=> diphosphate(3-) + AMP + L-glutamyl-tRNA(Glu) | intracellular | 6.1.1.17, 6.1.1.24 | BMD_0111 or MetaCyc_GIVX_111_MONOMER | -
L-Histidine:tRNA(His) ligase (AMP-forming) | H(+) + diphosphate(3-) + AMP + L-histidyl-tRNA(His) <=> L-histidine zwitterion + ATP + tRNA(His) | intracellular | 6.1.1.21 | BMD_4613 or MetaCyc_GIVX_4613_MONOMER | -
L-Phenylalanine:tRNA(Ala) ligase (AMP-forming) | H(+) + diphosphate(3-) + AMP + L-phenylalanyl-tRNA(Phe) <=> ATP + tRNA(Phe) + L-phenylalanine | intracellular | 6.1.1.20 | BMD_4728 or BMD_4729 or MetaCyc_GIVX_4728_MONOMER or MetaCyc_GIVX_4729_MONOMER | -
L-Arginine:tRNA(Arg) ligase (AMP-forming) | 2 H(+) + diphosphate(3-) + AMP + Arg-tRNA(Arg) <=> ATP + L-argininium(1+) + tRNA(Arg) | intracellular | 6.1.1.19 | BMD_5175 or MetaCyc_GIVX_5175_MONOMER | -
L-Cysteine:tRNA(Cys) ligase (AMP-forming) | H(+) + ATP + L-cysteine zwitterion + tRNA(Cys) <=> diphosphate(3-) + AMP + L-cysteinyl-tRNA(Cys) | intracellular | 6.1.1.16 | BMD_0113 or MetaCyc_GIVX_113_MONOMER | -
glycine:tRNA(Gly) ligase (AMP-forming) | H(+) + diphosphate(3-) + AMP + glycyl-tRNA(Gly) <=> glycine + ATP + tRNA(Gly) | intracellular | 6.1.1.14 | BMD_0286 or MetaCyc_GIVX_286_MONOMER | -
L-Serine:tRNA(Ser) ligase (AMP-forming) | H(+) + diphosphate(3-) + AMP + L-seryl-tRNA(Ser) <=> ATP + L-serine + tRNA(Ser) | intracellular | 6.1.1.11 | BMD_0017 or MetaCyc_GIVX_17_MONOMER | -
L-Methionine:tRNAMet ligase (AMP-forming) | H(+) + diphosphate(3-) + AMP + Met-tRNA(Met) <=> ATP + L-methionine zwitterion + tRNA(Met) | intracellular | 6.1.1.10 | BMD_0055 or MetaCyc_GIVX_55_MONOMER | -
L-Valine:tRNAVal ligase (AMP-forming) | H(+) + diphosphate(3-) + AMP + L-valyl-tRNA(Val) <=> L-valine zwitterion + ATP + tRNA(Val) | intracellular | 6.1.1.9 | BMD_4663 or MetaCyc_GIVX_4663_MONOMER | -
L-Alanine:tRNA(Ala) ligase (AMP-forming) | H(+) + diphosphate(3-) + AMP + Ala-tRNA(Ala) <=> ATP + L-alanine zwitterion + tRNA(Ala) | intracellular | 6.1.1.7 | BMD_4597 or MetaCyc_GIVX_2220_MONOMER or MetaCyc_GIVX_4597_MONOMER | -
L-Lysine:tRNALys ligase (AMP-forming) | H(+) + ATP + L-lysinium(1+) + MNXM95609 <=> diphosphate(3-) + AMP + L-lysyl-tRNA(Lys) | intracellular | 6.1.1.6 | BMD_0098 or MetaCyc_GIVX_98_MONOMER | -
L-Leucine:tRNA(Leu) ligase (AMP-forming) | H(+) + diphosphate(3-) + AMP + Leu-tRNA(Leu) <=> L-leucine zwitterion + ATP + tRNA(Leu) | intracellular | 6.1.1.4 | BMD_4834 or MetaCyc_GIVX_4834_MONOMER | -
L-Threonine:tRNA(Thr) ligase (AMP-forming) | H(+) + diphosphate(3-) + AMP + L-threonyl-tRNA(Thr) <=> L-threonine zwitterion + ATP + tRNA(Thr) | intracellular | 6.1.1.3 | BMD_4739 or MetaCyc_GIVX_2359_MONOMER or MetaCyc_GIVX_2360_MONOMER or MetaCyc_GIVX_4739_MONOMER | -
L-Tryptophan -tRNA(Trp) ligase (AMP-forming) | H(+) + diphosphate(3-) + AMP + L-tryptophyl-tRNA(Trp) <=> ATP + tRNA(Trp) + L-tryptophan zwitterion | intracellular | 6.1.1.2 | BMD_0705 or MetaCyc_GIVX_705_MONOMER | -
L-Tyrosine:tRNA(Tyr) ligase (AMP-forming) | H(+) + diphosphate(3-) + AMP + L-tyrosyl-tRNA(Tyr) <=> ATP + L-tyrosine zwitterion + tRNA(Tyr) | intracellular | 6.1.1.1 | BMD_4797 or MetaCyc_GIVX_4797_MONOMER | -
L-proline:tRNA(Pro) ligase (AMP-forming) | H(+) + diphosphate(3-) + AMP + L-prolyl-tRNA(Pro) <=> L-proline + ATP + tRNA(Pro) | intracellular | 6.1.1.15 | BMD_4144 or MetaCyc_GIVX_4144_MONOMER | -
10-Formyltetrahydrofolate:L-methionyl-tRNA N-formyltransferase | (6S)-5,6,7,8-tetrahydrofolate + N-formylmethionyl-tRNA(fMet) <=> 10-formyltetrahydrofolate(2-) + Met-tRNA(Met) | intracellular | 2.1.2.9 | BMD_4226 | -

Genes: BMD_1488, MetaCyc_GIVX_1488_MONOMER, BMD_4226, BMD_2718, BMD_4249, MetaCyc_GIVX_2718_MONOMER, MetaCyc_GIVX_2721_MONOMER, MetaCyc_GIVX_4249_MONOMER, BMD_1379, MetaCyc_GIVX_1379_MONOMER, BMD_4613, MetaCyc_GIVX_4613_MONOMER, BMD_4728, BMD_4729, MetaCyc_GIVX_4728_MONOMER, MetaCyc_GIVX_4729_MONOMER, BMD_5175, MetaCyc_GIVX_5175_MONOMER, BMD_0113, MetaCyc_GIVX_113_MONOMER, BMD_0286, MetaCyc_GIVX_286_MONOMER, BMD_4612, MetaCyc_GIVX_4612_MONOMER, BMD_0017, MetaCyc_GIVX_17_MONOMER, BMD_0055, MetaCyc_GIVX_55_MONOMER, BMD_4663, MetaCyc_GIVX_4663_MONOMER, BMD_4597, MetaCyc_GIVX_2220_MONOMER, MetaCyc_GIVX_4597_MONOMER, BMD_0098, MetaCyc_GIVX_98_MONOMER, BMD_4834, MetaCyc_GIVX_4834_MONOMER, BMD_4739, MetaCyc_GIVX_2359_MONOMER, MetaCyc_GIVX_2360_MONOMER, MetaCyc_GIVX_4739_MONOMER, BMD_0705, MetaCyc_GIVX_705_MONOMER, BMD_4797, MetaCyc_GIVX_4797_MONOMER, BMD_4144, MetaCyc_GIVX_4144_MONOMER, BMD_0292, BMD_0293, BMD_0294, MetaCyc_GIVX_1044_MONOMER, BMD_0111, MetaCyc_GIVX_111_MONOMER

Subsystem: Aminoacyl-tRNA biosynthesis